AGORA2 Escherichia coli DEC4F: Tryptophan metabolism
Organism: Escherichia coli DEC4F
18 reactions and 27 genes.

reaction | equation | compartment | EC | gene rule | PMID
5HLTDL: 5-Hydroxy-L-Tryptophan Decarboxy-Lyase | 5-hydroxy-L-tryptophan + H+ => CO2 + Serotonin | cytosol | 4.1.1.28 | BC56_RS03920 or WP_001005582.1 | -
5HXKYNDCL: 5-Hydroxykynurenamine Decarboxy-Lyase | 5-hydroxykynurenine + H+ => 5-Hydroxykynurenamine + CO2 | cytosol | 4.1.1.28 | BC56_RS03920 or WP_001005582.1 | -
ACACT1r: Acetyl Coenzyme A C-Acetyltransferase | 2 Acetyl-CoA <=> Acetoacetyl-CoA + CoA | cytosol | 2.3.1.9 | (BC56_RS00540 or WP_000531969.1 or BC56_RS11200 or WP_000438736.1) or (WP_000656027.1 or BC56_RS11200 or BC56_RS09040 or BC56_RS00540) | -
ANS: anthranilate synthase | chorismate + L-glutamine => anthranilate + L-glutamate + H+ + Pyruvate | cytosol | 4.1.3.27 | 868154.3.2061_1.peg or 868154.3.2062_1.peg or 868154.3.2063_2_5.peg | -
ANPRT: anthranilate phosphoribosyltransferase | anthranilate + 5-Phospho-alpha-D-ribose 1-diphosphate => Diphosphate + N-(5-Phospho-D-ribosyl)anthranilate | cytosol | 2.4.2.18 | 868154.3.2063_2_5.peg | -
PRAI: phosphoribosylanthranilate isomerase | N-(5-Phospho-D-ribosyl)anthranilate <=> 1-(2-Carboxyphenylamino)-1-deoxy-D-ribulose 5-phosphate | cytosol | 5.3.1.24 | 868154.3.2064_9_6.peg | -
IGPS: indole-3-glycerol-phosphate synthase | 1-(2-Carboxyphenylamino)-1-deoxy-D-ribulose 5-phosphate + H+ => C-(3-Indolyl)-glycerol 3-phosphate + CO2 + H2O | cytosol | 4.1.1.48 | 868154.3.2064_9_6.peg | -
TRPS1: tryptophan synthase (indoleglycerol phosphate) | C-(3-Indolyl)-glycerol 3-phosphate + L-serine => Glyceraldehyde 3-phosphate + H2O + L-tryptophan | cytosol | 4.2.1.20 | 868154.3.2065_11.peg or 868154.3.2066_10.peg | -
TRPS3r: (1S,2R)-1-C-(indol-3-yl)glycerol 3-phosphate | C-(3-Indolyl)-glycerol 3-phosphate <=> Glyceraldehyde 3-phosphate + Indole | cytosol | 4.2.1.20 | (BC56_RS15590 and BC56_RS15595) or BC56_RS23455 | -
TRPS2: tryptophan synthase (indole) | Indole + L-serine => H2O + L-tryptophan | cytosol | 4.2.1.122, 4.2.1.20 | (BC56_RS15590 and BC56_RS15595) or BC56_RS23455 | -
LTDCL: L-Tryptophan Decarboxy-Lyase | H+ + L-tryptophan => CO2 + Tryptamine | cytosol | 4.1.1.28 | BC56_RS03920 or WP_001005582.1 | -
L_TRPCOO: Tryptophan 2-monooxygenase | O2 + L-tryptophan => CO2 + H2O + Indole-3-acetamide | cytosol | 1.13.12.3 | - | -
TRPAS2i: Tryptophanase (L-tryptophan) irreversible | H2O + L-tryptophan => Indole + Ammonium + Pyruvate | cytosol | - | - | -
ANS2: anthranilate synthase 2 | chorismate + Ammonium => anthranilate + H2O + H+ + Pyruvate | cytosol | 4.1.3.27 | (BC56_RS15605 and unknown gene) or (WP_000052201.1 or BC56_RS23640) | -
FEDHPNTOR: 5-(2-Formylethyl)-4,6-dihydroxypicolinate: NADP+ Oxidoreductase | 5-(beta-Formylethyl)-4,6-dihydroxypicolinate + H2O + NADP+ <=> 5-(beta-Carboxyethyl)-4,6-dihydroxypicolinate + 2 H+ + NADPH | cytosol | - | WP_000799956.1 or BC56_RS06470 | -
FEDHPOR: 5-(2-Formylethyl)-4,6-dihydroxypicolinate: NAD+ Oxidoreductase | 5-(beta-Formylethyl)-4,6-dihydroxypicolinate + H2O + NAD+ <=> 5-(beta-Carboxyethyl)-4,6-dihydroxypicolinate + 2 H+ + NADH | cytosol | - | BC56_RS06470 or WP_000799956.1 | -
HMR_4227: Catalase | 2 3-hydroxyanthranilate + 4 O2 => Cinnavalininate + 2 Hydrogen peroxide + 4 H+ + 2 superoxide | cytosol | 1.11.1.6 | BC56_RS03980 or BC56_RS20765 or BC56_RS14605 or WP_000488340.1 | -
PCLAD: Picolinic Acid Decarboxylase | cis,cis-2-amino-3-(3-oxoprop-1-enyl)but-2-enedioate + H+ => 2-aminomuconate 6-semialdehyde(1-) + CO2 | cytosol | 4.1.1.45 | WP_001301499.1 | -

Genes: BC56_RS03920, WP_001005582.1, BC56_RS00540, WP_000531969.1, BC56_RS11200, WP_000438736.1, WP_000656027.1, BC56_RS09040, 868154.3.2063_2_5.peg, 868154.3.2061_1.peg, 868154.3.2062_1.peg, BC56_RS15605, WP_000052201.1, BC56_RS23640, WP_000799956.1, BC56_RS06470, BC56_RS03980, BC56_RS20765, BC56_RS14605, WP_000488340.1, 868154.3.2064_9_6.peg, WP_001301499.1, 868154.3.2065_11.peg, 868154.3.2066_10.peg, BC56_RS15590, BC56_RS15595, BC56_RS23455